One subsystem of AGORA2 Bacillus cereus HD73, a genome-scale metabolic model of Bacillus cereus HD73, version 2.01: 16 reactions and 27 genes.

- 1-Pyrroline-5-carboxylate + 2 H2O + NAD+ → L-glutamate + H+ + NADH in the cytosol. 1-pyrroline-5-carboxylate dehydrogenase (EC 1.5.1.12), encoded by IG1_RS28065.
- ATP + L-glutamate + H+ ⇌ ADP + L-Glutamyl 1-phosphate in the cytosol. ATP:L-glutamate 1-phosphotransferase, encoded by WP_001036350.1 or IG1_RS25120.
- ATP + L-glutamate + Ammonium → ADP + L-glutamine + H+ + phosphate in the cytosol. Glutamine Synthetase (EC 6.3.1.2), encoded by 1053200.3.1204_18.peg.
- D-Glutamyl-peptide + L-glutamine ⇌ 5-L-Glutamyl-D-glutamyl-peptide + Ammonium in the cytosol. L-Glutamine:D-glutamyl-peptide 5-glutamyltransferase, encoded by IG1_RS04850 or WP_000635342.1.
- L-glutamine + H2O → L-glutamate + Ammonium in the cytosol. glutaminase (EC 1.4.1.13, 1.4.7.1, 3.5.1.2, 3.5.1.38, 4.3.3.6, 6.3.4.2, 6.3.5.2, 6.3.5.4, 6.3.5.5), encoded by 1053200.3.4812.peg.
- L-glutamate + H+ → 4-Aminobutanoate + CO2 in the cytosol. Glutamate Decarboxylase (EC 4.1.1.15), encoded by (IG1_RS08505 or WP_001135435.1) or (WP_000084904.1 or WP_001075296.1 or IG1_RS04855).
- 4-Aminobutanoate + 2-Oxoglutarate → L-glutamate + Succinic semialdehyde in the cytosol. 4-aminobutyrate transaminase (EC 2.6.1.19), encoded by IG1_RS27990.
- L-glutamate + H2O + NAD+ → 2-Oxoglutarate + H+ + NADH + Ammonium in the cytosol. glutamate dehydrogenase (NAD) (EC 1.4.1.4), encoded by 1053200.3.2435_6.peg.
- 2-Oxoglutarate + D-alanine ⇌ D-Glutamate + Pyruvate in the cytosol. D-alanine transaminase (EC 2.6.1.21), encoded by (IG1_RS17245 or IG1_RS22620) or (WP_000648368.1 or WP_000312924.1).
- D-Glutamate ⇌ 5-Oxo-D-proline + H2O in the cytosol. D-Glutamate hydro-lyase (cyclizing), encoded by IG1_RS02365 or WP_000621701.1.
- D-Glutamate + H2O + O2 → 2-Oxoglutarate + Hydrogen peroxide + Ammonium in the cytosol. D-Glutamate(D-aspartate):oxygen oxidoreductase (deaminating), encoded by WP_001215267.1.
- L-glutamate + H2O + NADP+ ⇌ 2-Oxoglutarate + H+ + NADPH + Ammonium in the cytosol. glutamate dehydrogenase (NADP) (EC 1.4.1.4), encoded by 1053200.3.2435_2.peg.
- 2 L-glutamate + NADP+ ⇌ 2-Oxoglutarate + L-glutamine + H+ + NADPH in the cytosol. L-Glutamate:NADP+ oxidoreductase (transaminating) (EC 1.4.1.13), encoded by unknown gene and (IG1_RS20815 or IG1_RS24000).
- 2-Oxoglutarate + L-glutamine + H+ + NADH → 2 L-glutamate + NAD+ in the cytosol. glutamate synthase (NADH2) (EC 1.4.1.13), encoded by 1053200.3.4781_1.peg.
- D-Glutamate ⇌ L-glutamate in the cytosol. glutamate racemase (EC 5.1.1.3), encoded by 1053200.3.3178.peg or 1053200.3.403.peg.
- L-Glutamate 5-semialdehyde + H2O + NAD+ → L-glutamate + 2 H+ + NADH in the cytosol. 1-pyrroline-5-carboxylate dehydrogenase (EC 1.5.1.12), encoded by IG1_RS28065.

Subsystem: Glutamate metabolism